Gut microbiome atlas model msp_0145, a genome-scale metabolic model of Parasutterella excrementihominis (metagenomic species pangenome msp_0145): subsystems with one or two reactions
The model file names no subsystems; reactions are grouped by the subsystem or pathway that their identifiers have in BiGG, VMH, KEGG or MetaCyc, so a group may be only a fragment of its pathway.

- NAD + CoA + Pyruvate → NADH + CO2 + Acetyl-CoA in the cytosol. pyruvate:NAD+ 2-oxidoreductase (CoA-acetylating) (EC 1.2.4.1, 1.8.1.4, 2.3.1.12, 1.2.1.51), no gene assigned.
Subsystem: pyruvate fermentation to acetate and lactate I

- 2 O2- → O2 + H2O2 in the cytosol. Superoxide:superoxide oxidoreductase (EC 1.15.1.1), no gene assigned.
Subsystem: superoxide radicals degradation

- H2O + Glucose-1-phosphate → Phosphate + D-Glucose + H+ in the cytosol. D-Glucose-1-phosphate phosphohydrolase (EC 3.1.3.10), no gene assigned.
Subsystem: glucose and glucose-1-phosphate degradation

- H2O + GTP → Formate + H+ + 7,8-Dihydroneopterin 3'-triphosphate in the cytosol. GTP 7,8-8,9-dihydrolase (EC 3.5.4.16), no gene assigned.
Subsystem: superpathway of chorismate metabolism

- D-fructose-6-phosphate + Glyceraldehyde3-phosphate ⇌ D-Xylulose5-phosphate + D-Erythrose4-phosphate in the cytosol. D-Fructose 6-phosphate:D-glyceraldehyde-3-phosphate glycolaldehyde (EC 2.2.1.1), no gene assigned.
- Sedoheptulose 1,7-bisphosphate ⇌ Glycerone-phosphate + D-Erythrose4-phosphate in the cytosol. Sedoheptulose 1,7-bisphosphate D-glyceraldehyde-3-phosphate-lyase (EC 4.1.2.13), no gene assigned.
Subsystem: Carbon fixation in photosynthetic organisms

- PPi + Biotinyl-5-AMP → ATP + H+ + BIOT in the cytosol. Biotin:CoA ligase (AMP-forming) (EC 6.2.1.11, 6.3.4.9, 6.3.4.10, 6.3.4.11, 6.3.4.15), no gene assigned.
- Biotinyl-5-AMP + Apo-[carboxylase] → AMP + Holo-[carboxylase] in the cytosol. Biotinyl-5'-AMP:apo-[carboxylase] ligase (AMP-forming) (EC 6.3.4.9, 6.3.4.10, 6.3.4.11, 6.3.4.15), no gene assigned.
Subsystem: Biotin metabolism

- HMG-CoA ⇌ Acetyl-CoA + Acetoacetate in the cytosol. (S)-3-Hydroxy-3-methylglutaryl-CoA acetoacetate-lyase (EC 4.1.3.4), no gene assigned.
Subsystem: Synthesis and degradation of ketone bodies

- D-Arabinose5-phosphate ⇌ D-Ribulose5-phosphate in the cytosol. D-Arabinose-5-phosphate ketol-isomerase (EC 5.3.1.13), no gene assigned.
Subsystem: superpathway of (Kdo)2-lipid A biosynthesis

- UDP-galactose + Undecaprenylphosphate ⇌ UMP + alpha-D-Galactosyl-diphosphoundecaprenol in the cytosol. UDP galactose:undecaprenyl-phosphate galactose phosphotransferase (EC 2.7.8.6), no gene assigned.
Subsystem: succinoglycan biosynthesis

- 4-Hydroxy-2-ketopimelate ⇌ Pyruvate + 4-Oxobutanoate in the cytosol. 4-hydroxy-2-oxo-heptandioate succinate semialdehyde-lyase (EC 4.1.2.-), no gene assigned.
Subsystem: 4-hydroxyphenylacetate degradation

- NADH + H+ + 5-Dehydrogluconate → NAD + GLCN in the cytosol. D-Gluconate:NAD+ 5-oxidoreductase (EC 1.1.1.69), no gene assigned.
- NADPH + H+ + 5-Dehydrogluconate → NADP + GLCN in the cytosol. D-Gluconate:NADP+ 5-oxidoreductase (EC 1.1.1.69), no gene assigned.
Subsystem: L-idonate degradation

- ATP + Sedoheptulose7-phosphate → ADP + Sedoheptulose 1,7-bisphosphate in the cytosol. ATP:Sedoheptulose 7-phosphate 1-phosphotransferase (EC 2.7.1.11), no gene assigned.
Subsystem: sedoheptulose bisphosphate bypass

- NADH + H+ + Retinal → NAD + Retinol in the cytosol. Retinol:NAD+ oxidoreductase (EC 1.1.1.105, 1.1.1.1), no gene assigned.
- NADPH + H+ + Retinal → NADP + Retinol in the cytosol. retinol: NADP+ oxidoreductase (EC 1.1.1.-, 1.1.1.300), no gene assigned.
Subsystem: Retinol metabolism

- H+ + cis-Aconitate → CO2 + Itaconate in the cytosol. cis-Aconitate carboxy-lyase (EC 4.1.1.6), no gene assigned.
- ATP + CoA + Itaconate ⇌ ADP + Phosphate + Itaconyl-CoA in the cytosol. Itaconate:CoA ligase (ADP-forming) (EC 6.2.1.5), no gene assigned.
Subsystem: C5-Branched dibasic acid metabolism

- Pyruvate + L-Aspartate4-semialdehyde → 2 H2O + H+ + Dihydrodipicolinate in the cytosol. L-Aspartate-4-semialdehyde hydro-lyase (adding pyruvate and (EC 4.2.1.52), no gene assigned.
Subsystem: L-lysine biosynthesis I

- D-Arabinonate → H2O + 2-Dehydro-3-deoxy-D-xylonate in the cytosol. D-Arabinonate hydro-lyase (EC 4.2.1.5), no gene assigned.
Subsystem: superpathway of pentose and pentitol degradation

- HCN + Mercaptopyruvate ⇌ Pyruvate + H+ + Thiocyanate in the cytosol. 3-mercaptopyruvate:cyanide sulfurtransferase (EC 2.8.1.2), no gene assigned.
Subsystem: L-cysteine degradation III

- O-Acetyl-L-serine + Selenide ⇌ Acetate + H+ + Selenocysteine in the cytosol. O3-Acetyl-L-serine acetate-lyase (adding hydrogen sulfide) (EC 2.5.1.47), no gene assigned.
Subsystem: superpathway of seleno-compound metabolism

- H2O + Leukotriene C4 ⇌ L-Glutamate + LTD4 in the cytosol. (5-Glutamyl)-peptide:amino-acid 5-glutamyltransferase (EC 2.3.2.2), no gene assigned.
Subsystem: arachidonate metabolites biosynthesis

- (S)-4-Hydroxymandelate ⇌ (R)-4-Hydroxymandelate in the cytosol. (S)-4-Hydroxymandelate racemase (EC 5.1.2.2), no gene assigned.
Subsystem: 4-hydroxymandelate degradation

- H2O + NADP + 2,4-Diaminopentanoate ⇌ NADPH + NH3 + H+ + 2-Amino-4-oxopentanoate in the cytosol. D-threo-2,4-diaminopentanoate:NADP+ oxidoreductase(phosphorylating) (EC 1.2.1.12, 1.4.1.12), no gene assigned.
Subsystem: D-Arginine and D-ornithine metabolism

- H2O + 3-Ketolactose → beta-D-Glucose + 3-Keto-beta-D-galactose in the cytosol. 3-Ketolactose galactohydrolase (EC 3.2.1.23), no gene assigned.
Subsystem: lactose degradation II

- H2O + Selenocystathionine → NH3 + Pyruvate + Selenohomocysteine in the cytosol. Selenocystathionine L-homocysteine-lyase (deaminating) (EC 4.4.1.8), no gene assigned.
- 3 NADPH + 3 H+ + Selenite → 3 H2O + 3 NADP + Selenide in the cytosol. Hydrogen selenide:NADP+ oxidoreductase (EC 1.8.1.-), no gene assigned.
Subsystem: Selenocompound metabolism

- H2O + beta-D-Glucosyl-2-coumarinate → D-Glucose + 2-Coumarinate in the cytosol. beta-D-Glucosyl-2-coumarinate glucohydrolase (EC 3.2.1.21), no gene assigned.
Subsystem: Phenylpropanoid biosynthesis

- H2O + Chloroacetic acid ⇌ H+ + Cl- + Glycolate in the cytosol. Chloroacetic acid halidohydrolase (EC 3.8.1.2, 3.8.1.3), no gene assigned.
Subsystem: Chlorocyclohexane and chlorobenzene degradation

- H2O + 2-Hydroxy-6-oxo-octa-2,4-dienoate → H+ + Propionate + Oxopent-4-enoate in the cytosol. 2-Hydroxy-6-oxo-octa-2,4-dienoate acylhydrolase (EC 3.7.1.-), no gene assigned.
Subsystem: Ethylbenzene degradation

- H2O + Crotonyl-CoA ⇌ 3-Hydroxybutanoyl-CoA in the cytosol. rxn03874 (EC 4.2.1.17), no gene assigned.
Subsystem: unsaturated, even numbered fatty acid beta-oxidation

- NADPH + FMN + H+ → NADP + FMNH2 in the cytosol. FMNH2:NADP+ oxidoreductase (EC 1.5.1.29), no gene assigned.
Subsystem: Butirosin and neomycin biosynthesis

- H2O + 2-Hydroxy-5-methyl-cis,cis-muconic semialdehyde → Formate + H+ + 2-Hydroxy-cis-hex-2,4-dienoate in the cytosol. 2-Hydroxy-5-methyl-cis,cis-muconic-semialdehyde formylhydrolase (EC 3.7.1.9), no gene assigned.
Subsystem: Xylene degradation

- ribose-5-phosphate + Aminofructose 6-phosphate → Sedoheptulose7-phosphate + Iminoerythrose 4-phosphate in the cytosol. sedoheptulose-7-phosphate:D-glyceraldehyde-3-phosphate (EC 2.2.1.1), no gene assigned.
Subsystem: Biosynthesis of ansamycins

- Acetate + Quinol → H2O + 4-Hydroxyphenylacetate in the cytosol. aryl-ester hydrolase (EC 3.1.1.2), no gene assigned.
Subsystem: Bisphenol degradation

- S-Adenosyl-homocysteine + H+ + Precorrin 2 → S-Adenosyl-L-methionine + Precorrin 1 in the cytosol. S-adenosyl-L-methionine:precorrin-1 C-methyltransferase (EC 2.1.1.107), no gene assigned.
- S-Adenosyl-homocysteine + H+ + Precorrin 1 → S-Adenosyl-L-methionine + UroporphyrinogenIII in the cytosol. S-adenosyl-L-methionine:uroporphyrinogen-III C-methyltransferase (EC 2.1.1.107), no gene assigned.
Subsystem: adenosylcobalamin biosynthesis II (aerobic)

- NAD + Tetrahydropteridine → NADH + H+ + Dihydropteridine in the cytosol. 5,6,7,8-tetrahydropteridine:NADH+ oxidoreductase (EC 1.5.1.34), no gene assigned.
- NADP + Tetrahydropteridine → NADPH + H+ + Dihydropteridine in the cytosol. 5,6,7,8-tetrahydropteridine:NADPH+ oxidoreductase (EC 1.5.1.34), no gene assigned.
Subsystem: tetrahydropteridine recycling

- ATP + CoA + H+ + Myristic acid → PPi + AMP + Myristoyl-CoA in the cytosol. fatty-acid--CoA ligase (tetradecanoate) (EC 6.2.1.3), no gene assigned.
Subsystem: long-chain fatty acid activation

- GDP-mannose + Dolichyl phosphate ⇌ GDP + Dolichyl phosphate D-mannose in the cytosol. GDPmannose:dolichyl-phosphate O-beta-D-mannosyltransferase (EC 2.4.1.83), no gene assigned.
Subsystem: N-Glycan biosynthesis

- Acyl-CoA + 1-Alkyl-sn-glycero-3-phosphate → CoA + 2-Acyl-1-alkyl-sn-glycero-3-phosphate in the cytosol. Acetyl-CoA:1-alkyl-sn-glycero-3-phosphate 2-O-acetyltransferase (EC 2.3.1.51), no gene assigned.
- H2O + H+ + Plasmenylethanolamine → Aminoethanol + 2-Acyl-1-(1-alkenyl)-sn-glycero-3-phosphate in the cytosol. rxn07262 (EC 3.1.4.4), no gene assigned.
Subsystem: Ether lipid metabolism

- H2O + GM2 → N-Acetyl-D-chondrosamine + GM3 in the cytosol. N-Acetyl-D-galactosaminyl-(N-acetylneuraminyl)-D-galactosyl-D- (EC 3.2.1.52), no gene assigned.
Subsystem: Glycosphingolipid biosynthesis - ganglio series

- H2O + Penam → H+ + Penicilloic acid in the cytosol. Penicillin hydrolase (EC 3.5.2.6), no gene assigned.
Subsystem: Penicillin and cephalosporin biosynthesis

- 2 ATP + NH3 + H2CO3 → 2 ADP + Phosphate + H+ + Carbamoylphosphate in the cytosol. rxn07456 (EC 6.3.5.5), no gene assigned.
Subsystem: UREA CYCLE

- NADPH + H+ + 3-Oxostearoyl-CoA → NADP + 3-Hydroxystearoyl-CoA in the cytosol. rxn07573 (EC 1.1.1.-), no gene assigned.
Subsystem: Biosynthesis of unsaturated fatty acids

- Octanoyl-ACP + Apoprotein → H+ + ACP + Protein N6-(octanoyl)lysine in the cytosol. octanoyl-[acp]:protein N6-octanoyltransferase (EC 2.3.1.181), no gene assigned.
- 2 S-Adenosyl-L-methionine + 2 S + Protein N6-(octanoyl)lysine → 2 L-Methionine + 2 5'-Deoxyadenosine + Protein N6-(lipoyl)lysine in the cytosol. protein N6-(octanoyl)lysine:sulfur sulfurtransferase (EC 2.8.1.8), no gene assigned.
Subsystem: Lipoic acid metabolism

- H2O + (2E)-5-Methylhexa-2,4-dienoyl-CoA → 3-Hydroxy-5-methylhex-4-enoyl-CoA in the cytosol. 3-hydroxy-5-methylhex-4-enoyl-CoA hydro-lyase (EC 4.2.1.17), no gene assigned.
Subsystem: Geraniol degradation

- NAD + CoA + 2-Oxoglutarate → NADH + CO2 + Succinyl-CoA in the cytosol. 2-Oxogluterate dehydrogenase (EC 1.2.4.2, 1.8.1.4, 2.3.1.61), no gene assigned.
Subsystem: superpathway of cytosolic glycolysis (plants), pyruvate dehydrogenase and TCA cycle

- NADH + H+ + (2E)-Hexadecenoyl-[acp] → NAD + Palmitoyl-ACP in the cytosol. enoyl-[acyl-carrier-protein] reductase (NADH) (n-C16:0) (EC 1.3.1.9), no gene assigned.
Subsystem: superpathway of fatty acid biosynthesis II (plant)

- NADPH + H+ + (2E)-Hexadecenoyl-[acp] → NADP + Palmitoyl-ACP in the cytosol. enoyl-[acyl-carrier-protein] reductase (NADPH) (n-C16:0) (EC 1.3.1.10), no gene assigned.
Subsystem: palmitate biosynthesis I (animals and fungi)

- NADPH + H+ + 2-Aceto-2-hydroxybutanoate → NADP + 2,3-Dihydroxy-3-methylvalerate in the cytosol. ketol-acid reductoisomerase (2-Acetolactate) (EC 1.1.1.86), no gene assigned.
Subsystem: superpathway of branched chain amino acid biosynthesis

- D-Lactate + Ubiquinone-8 → Pyruvate + Ubiquinol-8 in the cytosol. D-lactate dehydrogenase (EC 1.1.2.4), no gene assigned.
Subsystem: superpathway of methylglyoxal degradation

- Acetyl-CoA + Spermidine → CoA + H+ + N1-Acetylspermidine in the cytosol. Spermidine acetyltransferase (EC 2.3.1.57), no gene assigned.
Subsystem: spermine and spermidine degradation I

- Leukotriene C4 + Amino acid ⇌ LTD4 + 5-L-Glutamyl amino acid in the cytosol. (5-Glutamyl)-peptide:amino-acid 5-glutamyltransferase (EC 2.3.2.2), no gene assigned.
Subsystem: Arachidonic acid metabolism

- H2O + Monoethylglycinexylidide ⇌ H+ + 2,6-DMA + N-Ethylglycine in the cytosol. Monoethylglycinexylidide amidohydrolase (EC 3.1.1.1), no gene assigned.
Subsystem: Drug metabolism - cytochrome P450

- Acetyl-CoA + Demethylphosphinothricin ⇌ CoA + N-Adpt in the cytosol. acetyl-CoA:demethylphosphinothricin N-acetyltransferase (EC 2.3.1.-, 2.3.1.183), no gene assigned.
Subsystem: Phosphonate and phosphinate metabolism

- H2O + O2 + S-Sulfanylglutathione → GSH + Sulfite in the cytosol. S-sulfanylglutathione:oxygen oxidoreductase (EC 1.13.11.18), no gene assigned.
Subsystem: sulfide oxidation III (persulfide dioxygenase)

- NADP + L-Sorbosonate ⇌ NADPH + H+ + 2,5-diketo-D-gluconate in the cytosol. 2-dehydro-L-idonate:NADP+ 5-oxidoreductase (EC 1.1.1.274), no gene assigned.
Subsystem: ketogluconate metabolism

- ADP [cytosol] + Phosphate [cytosol] + 4 H+ [extracellularC] → H2O [cytosol] + ATP [cytosol] + 3 H+ [cytosol]. ATP synthase (four protons for one ATP) (periplasm) (EC 3.6.3.14, 7.1.2.2), no gene assigned.
Subsystem: ATP biosynthesis

- ADP + Phosphate + Isovaleryl-CoA → ATP + CoA + Isovaleric acid in the cytosol. 4-Methyl-2-oxopentanoate:NAD+ oxidoreductase (EC 1.2.1.25), no gene assigned.
Subsystem: L-leucine degradation I